bin.5.orig (franciscozorrilla/metaGEM): Amino acids and related molecules
Organism: an organism or community that the file does not name
4 reactions.
The model file names no subsystems; reactions are grouped by the subsystem or pathway that their identifiers have in BiGG, VMH, KEGG or MetaCyc, so a group may be only a fragment of its pathway.

1. Imidazole glycerol 3 phosphate synthase (IG3PS_1), EC 2.4.2.-, 4.1.3.-, 4.3.2.
   L-Glutamine + 5-[(5-phospho-1-deoxyribulos-1-ylamino)methylideneamino]-1-(5-phosphoribosyl)imidazole-4-carboxamide -> 5-Amino-1-(5-Phospho-D-ribosyl)imidazole-4-carboxamide + D-erythro-1-(Imidazol-4-yl)glycerol 3-phosphate + L-Glutamate + 2 H+  (cytosol)

2. 5 deoxyribos 5 ylhomocysteinase (RHCYS), EC 4.4.1.21
   H2O + S-Ribosyl-L-homocysteine -> L-Homocysteine + D-Ribose  (cytosol)

3. O succinylhomoserine lyase  methanethiol (SHSL3), EC 4.2.99.9
   O-Succinyl-L-homoserine + Methanethiol -> H+ + L-Methionine + Succinate  (cytosol)

4. 2 keto 4 methylthiobutyrate transamination (UNK5)
   L-Aspartate + 2-keto-4-methylthiobutyrate -> L-Methionine + Oxaloacetate  (cytosol)